One subsystem of AGORA2 Serratia marcescens LCT SM213, a genome-scale metabolic model of Serratia marcescens LCT SM213, version 2.01: 7 reactions and 11 genes.

- ATP + GTP + H2O + sulfate => 5-adenylyl sulfate(2-) + GDP + phosphate + Diphosphate in the cytosol. Sulfate adenyltransferase (EC 2.7.7.4), encoded by UUS_RS0114375 and UUS_RS0114370. MetaNetX MNXR69878.
- 3 H2O + Hydrogen sulfide + 3 NADP+ <=> 5 H+ + 3 NADPH + Sulfite in the cytosol. sulfite reductase (NADPH2) (EC 1.8.2.2), encoded by UUS_RS0114395 and UUS_RS0114400. MetaNetX MNXR84247.
- hydrogen cyanide + thiosulfate(2-) <=> H+ + Sulfite + thiocyanate in the cytosol. Thiosulfate Sulfurtransferase (EC 2.8.1.1), encoded by UUS_RS0123255. MetaNetX MNXR68599.
- 2-Oxoglutarate + O2 + Taurine => Aminoacetaldehyde + CO2 + H+ + Sulfite + Succinate in the cytosol. Taurine dioxygenase (EC 1.14.11.17), encoded by UUS_RS0122925. MetaNetX MNXR69939.
- Reduced FMN + O2 + Taurine => Aminoacetaldehyde + FMN + H2O + H+ + Sulfite in the cytosol. FMN-dependent monooxygenase taurine, encoded by UUS_RS0102630 or UUS_RS0109715. MetaNetX MNXR82821.
- H2O + Phosphoadenosine phosphosulfate + Reduced thioredoxin => AMP + 2 H+ + phosphate + Sulfite + Oxidized thioredoxin in the cytosol. AMP,sulfite:thioredoxin-disulfide oxidoreductase(adenosine-5-phosphosulfate-forming) (EC 1.8.4.10), encoded by UUS_RS0114390 and unknown gene. MetaNetX MNXR81713.
- H+ + NADPH + Oxidized thioredoxin <=> NADP+ + Reduced thioredoxin in the cytosol. Thioredoxin reductase (EC 1.8.1.9), encoded by UUS_RS0106315 or UUS_RS0109935. MetaNetX MNXR84310.

Subsystem: Sulfur metabolism